AGORA2 Blautia nov ERR2230099: Galactose metabolism
Organism: Blautia nov ERR2230099
6 reactions and 16 genes.

1. Galactitol-1-phosphate dehydrogenase (GLTPD), EC 1.1.1.251
   Galactitol 1-phosphate + NAD+ <-> H+ + NADH + D-Tagatose 6-phosphate  (cytosol)
   Genes: ERR2230099.contigs.RAST.CDS.3520 or ERR2230099.contigs.RAST.CDS.3273

2. b-galactosidase (LACZ), EC 3.2.1.23
   H2O + Lactose -> D-Galactose + D-glucose  (cytosol)
   Genes: ERR2230099.contigs.RAST.CDS.1119 or ERR2230099.contigs.RAST.CDS.299 or ERR2230099.contigs.RAST.CDS.2798 or ERR2230099.contigs.RAST.CDS.2037 or ERR2230099.contigs.RAST.CDS.2799 or ERR2230099.contigs.RAST.CDS.2914

3. Galactokinase (GALK), EC 2.7.1.6
   ATP + D-Galactose -> ADP + D-galactopyranose 1-phosphate + H+  (cytosol)
   Genes: ERR2230099.contigs.RAST.CDS.1425

4. Galactose-1-Phosphate Uridylyltransferase (GALT), EC 2.7.7.10, 2.7.7.64
   D-galactopyranose 1-phosphate + H+ + UTP <-> Diphosphate + UDP-D-galactose(2-)  (cytosol)
   Genes: ERR2230099.contigs.RAST.CDS.224 or ERR2230099.contigs.RAST.CDS.2527

5. UDPglucose 4-Epimerase (UDPG4E), EC 5.1.3.2
   UDPglucose <-> UDP-D-galactose(2-)  (cytosol)
   Genes: ERR2230099.contigs.RAST.CDS.143 or ERR2230099.contigs.RAST.CDS.2614 or ERR2230099.contigs.RAST.CDS.2956 or ERR2230099.contigs.RAST.CDS.483

6. Tagatose-bisphosphate aldolase (TGBPA), EC 4.1.2.40
   D-Tagatose 1,6-biphosphate <-> Dihydroxyacetone phosphate + Glyceraldehyde 3-phosphate  (cytosol)
   Genes: ERR2230099.contigs.RAST.CDS.263

Genes: ERR2230099.contigs.RAST.CDS.1425, ERR2230099.contigs.RAST.CDS.224, ERR2230099.contigs.RAST.CDS.2527, ERR2230099.contigs.RAST.CDS.3520, ERR2230099.contigs.RAST.CDS.3273, ERR2230099.contigs.RAST.CDS.1119, ERR2230099.contigs.RAST.CDS.299, ERR2230099.contigs.RAST.CDS.2798, ERR2230099.contigs.RAST.CDS.2037, ERR2230099.contigs.RAST.CDS.2799, ERR2230099.contigs.RAST.CDS.2914, ERR2230099.contigs.RAST.CDS.263, ERR2230099.contigs.RAST.CDS.143, ERR2230099.contigs.RAST.CDS.2614, ERR2230099.contigs.RAST.CDS.2956, ERR2230099.contigs.RAST.CDS.483